A KEGG organism pathway
Organism: Buchnera aphidicola USDA (Myzus persicae) (Prokaryotes > Bacteria > Enterobacteria > Buchnera)
Derived from the reference map by orthology, which does not show that the pathway is active here.

Reaction sequence 1:
1) Sulfate => Adenylyl sulfate. ATP + Sulfate <=> Diphosphate + Adenylyl sulfate (R00529, EC 2.7.7.4). Catalysed by sulfate adenylyltransferase subunit 1: cysn (BUMPUSDA_CDS00176); sulfate adenylyltransferase subunit 2: cysd (BUMPUSDA_CDS00175).
2) Adenylyl sulfate => 3'-Phosphoadenylyl sulfate. ATP + Adenylyl sulfate <=> ADP + 3'-Phosphoadenylyl sulfate (R00509, EC 2.7.1.25). Catalysed by adenylylsulfate kinase: cysc (BUMPUSDA_CDS00177).
3) 3'-Phosphoadenylyl sulfate => Sulfite. Thioredoxin + 3'-Phosphoadenylyl sulfate <=> Thioredoxin disulfide + Sulfite + Adenosine 3',5'-bisphosphate (R02021, EC 1.8.4.8). Catalysed by phosphoadenosine phosphosulfate reductase: cysh (BUMPUSDA_CDS00173).
4) Sulfite => Hydrogen sulfide. Hydrogen sulfide + 3 NADP+ + 3 H2O <=> Sulfite + 3 NADPH + 3 H+ (R00858, EC 1.8.1.2). Catalysed by sulfite reductase (NADPH) flavoprotein alpha-component: cysj (BUMPUSDA_CDS00171); sulfite reductase (NADPH) hemoprotein beta-component: cysi (BUMPUSDA_CDS00172).

Further reactions:
- Hydrogen sulfide => L-Cysteine. O-Acetyl-L-serine + Hydrogen sulfide <=> L-Cysteine + Acetate (R00897, EC 2.5.1.47). Catalysed by cysteine synthase: cysk (BUMPUSDA_CDS00523).

This pathway is Sulfur cycle - Buchnera aphidicola USDA (Myzus persicae).
KEGG pathway bapu01320
Class: Pathway map

Sulfur is one of the six most common chemical elements CHNOPS that constitute living organisms. This map shows a biogeochemical cycle of sulfur compounds and how different microorganisms are responsible for chemical transformations under different environments including atmospheric, hydrospheric and lithospheric environments. Details of chemical reactions and responsible enzymes are shown in map00920 for Sulfur metabolism. Here chemical transformations are represented by KEGG modules, including sulfur reduction from elemental sulfur to hydrogen sulfide by sulfur-reducing bacteria and archaea, sulfide oxidation from hydrogen sulfide to elemental sulfur by sulfur-oxidizing phototrophs, sulfur oxidataion from thiosulfate to sulfate by sulfur-oxidizing chemotrophs, dissimilatory sulfate reduction by sulfate-reducing bacteria and archaea, and assimilatory sulfate reduction by both prokaryotes and eukaryotes excluding animals.

Modules complete in this genome:
- Cysteine biosynthesis, serine => cysteine (M00021)
- Assimilatory sulfate reduction, sulfate => H2S (M00176)
